One subsystem of Caenorhabditis_elegans_metabolic_network_model_iCEL1273 (LewisLabUCSD/celegans_reconciliation), a genome-scale metabolic model of Caenorhabditis elegans: 13 reactions and 83 genes.

- beta-Carotene + O2 → 2 Retinal in the cytosol. beta-carotene 15,15'-monooxygenase, encoded by bcmo-1.
- Retinol + NADP+ ⇌ Retinal + NADPH + H+ in the cytosol. retinol: NADP+ oxidoreductase, encoded by (dhrs-4 or dhs-13) or C27D8.4.
- Retinol + NAD+ ⇌ Retinal + NADH + H+ in the cytosol. retinol:NAD+ oxidoreductase, encoded by ((adh-5 [H24K24.3] or Y50D4C.2) or (D2063.1 or adh-1 [sodh-1] or sodh-2)) or (dhs-19 or dhs-3).
- Retinol ⇌ 9-cis-retinol in the cytosol. retinol isomerase (9-cis), encoded by unknown gene.
- 9-cis-retinol + NADP+ ⇌ cis-9-retinal + NADPH + H+ in the cytosol. retinol dehydrogenase (9-cis,NADH), encoded by (dhrs-4 or dhs-13) or C27D8.4.
- Palmitoyl-CoA (n-C16:0CoA) + Retinol ⇌ CoA + Retinyl palminate in the cytosol. Palmitoyl-CoA:retinol O-acyltransferase, encoded by mboa-2.
- Retinyl palminate + H2O ⇌ cis-11-retinol + Hexadecanoate (n-C16:0) + H+ in the cytosol. all-trans-retinyl ester acylhydrolase, 11-cis-retinol forming, encoded by bcmo-2.
- Palmitoyl-CoA (n-C16:0CoA) + cis-11-retinol ⇌ CoA + 11-cis-Retinyl palmitate in the cytosol. Palmitoyl-CoA:retinol O-acyltransferase (cis), encoded by mboa-2.
- Retinoate + UDP-D-glucuronate → retinoyl glucuronide + UDP in the cytosol. UDP-glucuronate-retinol glucuronyltransferase, encoded by C03A7.13 or C55H1.1 or F10D2.12 or F54C1.1 or H10D18.6 or ugt-67 [H23N18.4] or K04A8.10 or ugt-1 or ugt-10 or ugt-11 or ugt-12 or ugt-13 or ugt-14 or ugt-15 or ugt-16 or ugt-17 or ugt-18 or ugt-19 or ugt-2 or ugt-20 or ugt-21 or ugt-22 or ugt-23 or ugt-24 or ugt-25 or ugt-26 or ugt-27 or ugt-29 or ugt-3 or ugt-30 or ugt-31 or ugt-32 or ugt-33 or ugt-34 or ugt-35 or ugt-36 or ugt-37 or ugt-38 or ugt-39 or ugt-4 or ugt-40 or ugt-41 or ugt-42 or ugt-43 or ugt-44 or ugt-45 or ugt-46 or ugt-47 or ugt-48 or ugt-49 or ugt-5 or ugt-50 or ugt-51 or ugt-52 or ugt-53 or ugt-54 or ugt-55 or ugt-56 or ugt-58 or ugt-59 or ugt-6 or ugt-60 or ugt-61 or ugt-62 or ugt-63 or ugt-64 or ugt-65 or ugt-7 or ugt-8 or ugt-9.
Boundary reactions, cytosol, leaves the system: Retinal; cis-9-retinal; Retinyl palminate; 11-cis-Retinyl palmitate.

Subsystem: Retinol metabolism